Starch and sucrose metabolism in Escherichia coli KTE69
Subsystem of AGORA2 Escherichia coli KTE69, a genome-scale metabolic model of Escherichia coli KTE69, version 2.01. It holds 25 reactions and 28 genes.

- cellobiose + Water → 2 D-glucose in the cytosol. 1,4-beta-D-Glucan glucohydrolase (EC 3.2.1.21), encoded by WP_000871499.1.
- Water + alpha-Methyl-D-glucoside ⇌ D-glucose + methanol in the cytosol. beta-glucosidase (methyl-alpha-D-glucoside) (EC 3.2.1.21), encoded by WP_000871499.1.
- Water + beta-Methylglucoside ⇌ D-glucose + methanol in the cytosol. beta-glucosidase (EC 3.2.1.21), encoded by WP_000871499.1.
- 2 Sucrose ⇌ 1F-beta-D-Fructosylsucrose + D-glucose in the cytosol. Sucrose:sucrose 1F-beta-D-fructosyltransferase, encoded by WP_001330062.1 or A1UA_RS12145.
- ATP + cellobiose → 6-Phospho-beta-D-glucosyl-(1,4)-D-glucose + ADP + proton in the cytosol. beta-glucoside kinase, cellobiose kinase, encoded by WP_001116574.1 or A1UA_RS12925.
- ADP alpha-D-glucoside(2-) → ADP + Glycogen + proton in the cytosol. glycogen synthase (ADPGlc) (EC 2.4.1.21), encoded by A1UA_RS05205.
- Glycogen + hydrogenphosphate → D-Glucose 1-phosphate in the cytosol. glycogen phosphorylase, encoded by (WP_000081886.1 or A1UA_RS05270) or (A1UA_RS05210 or WP_000993450.1).
- 3-Phospho-D-glyceroyl phosphate + D-Glucose 1-phosphate → 3-Phospho-D-glycerate + Alpha-D-Glucose 1,6-bisphosphate in the cytosol. 3 phospho D glyceroyl phosphate alpha D glucose 1 phosphate 6 phosphotransferase, encoded by A1UA_RS02490.
- 2 D-Glucose 1-phosphate + proton → Alpha-D-Glucose 1,6-bisphosphate + D-glucose in the cytosol. D Glucose 1 phosphate D glucose 1 phosphate 6 phosphotransferase irreversible, encoded by WP_000037562.1.
- maltopentaose + hydrogenphosphate ⇌ D-Glucose 1-phosphate + Maltotetraose in the cytosol. Maltodextrin phosphorylase (maltopentaose) (EC 2.4.1.1), encoded by A1UA_RS05270 or WP_000081886.1.
- Maltohexaose + hydrogenphosphate ⇌ D-Glucose 1-phosphate + maltopentaose in the cytosol. Maltodextrin phosphorylase (maltohexaose) (EC 2.4.1.1), encoded by A1UA_RS05270 or WP_000081886.1.
- maltoheptaose + hydrogenphosphate ⇌ D-Glucose 1-phosphate + Maltohexaose in the cytosol. Maltodextrin phosphorylase (maltoheptaose) (EC 2.4.1.1), encoded by A1UA_RS05270 or WP_000081886.1.
- Maltose + Maltohexaose → D-glucose + maltoheptaose in the cytosol. Amylomaltase (maltohexaose) (EC 2.4.1.25), encoded by A1UA_RS05275.
- Maltose + maltopentaose → D-glucose + Maltohexaose in the cytosol. Amylomaltase (maltopentaose) (EC 2.4.1.25), encoded by A1UA_RS05275.
- Maltose + Maltotetraose → D-glucose + maltopentaose in the cytosol. Amylomaltase (maltotetraose) (EC 2.4.1.25), encoded by A1UA_RS05275.
- Water + Maltose 6-phosphate → D-Glucose 6-phosphate + D-glucose in the cytosol. maltose-6-phosphate hydrolase (EC 3.2.1.122), encoded by A1UA_RS03690.
- D-Glucose 6-phosphate + UDPglucose → proton + alpha,alpha-Trehalose 6-phosphate + UDP in the cytosol. alpha,alpha-trehalose-phosphate synthase (UDP-forming) (EC 2.4.1.15), encoded by A1UA_RS15695.
- Water + alpha,alpha-Trehalose 6-phosphate → D-Glucose 6-phosphate + D-glucose in the cytosol. trehalose-6-phosphate hydrolase (EC 3.2.1.93), encoded by A1UA_RS00550.
- Water + alpha,alpha-Trehalose 6-phosphate → hydrogenphosphate + Trehalose in the cytosol. trehalose-phosphatase (EC 3.1.3.12), encoded by A1UA_RS15690.
- Trehalose ⇌ Maltose in the cytosol. maltose trehalose isomerase (EC 5.4.99.16), encoded by A1UA_RS08140 or WP_001571864.1.
- Maltose + maltotriose → D-glucose + Maltotetraose in the cytosol. Amylomaltase (maltotriose) (EC 2.4.1.25), encoded by A1UA_RS05275.
- Water + Maltose → 2 D-glucose in the cytosol. Alpha-Glucosidase (EC 3.2.1.20), encoded by (WP_001571950.1 or A1UA_RS18985 or WP_000854254.1) or A1UA_RS21425.
- Acetyl-CoA + Maltose ⇌ Acetyl-maltose + Coenzyme A in the cytosol. maltose O-acetyltransferase (EC 2.3.1.79), encoded by WP_001571034.1 or A1UA_RS21120.
- Water + Trehalose → 2 D-glucose in the cytosol. Alpha, Alpha-Trehalase (EC 3.2.1.28), encoded by WP_001572052.1 or A1UA_RS04625.
- Water + UDPglucose → D-Glucose 1-phosphate + 2 proton + UMP in the cytosol. UDPglucose Pyrophosphohydrolase (EC 3.6.1.45, 3.6.1.8, 3.6.1.9), encoded by A1UA_RS21010.